De Novo Triacylglycerol Biosynthesis TG(18:1(11Z)/22:2(13Z,16Z)/20:3(5Z,8Z,11Z)) (SMP0021978, PW022853)

Organism: Homo sapiens
Category: Metabolic

Summary:
A triglyceride (TG, triacylglycerol, TAG, or triacylglyceride) is an ester derived from glycerol and three fatty acids. Triglycerides are the main constituents of body fat in humans and other animals, as well as vegetable fat. They are also present in the blood to enable the bidirectional transference of adipose fat and blood glucose from the liver, and are a major component of human skin oils. (Wikipedia) De novo biosynthesis of triglycerides is also known as the phosphatidic acid pathway, and it is mainly associated with the liver and adipose tissue. All membrane-localized enzymes are coloured dark green in the image. First, dihydroxyacetone phosphate (or glycerone phosphate) from glycolysis is used by the cytosolic enzyme glycerol-3-phosphate dehydrogenase [NAD(+)] to synthesize sn-glycerol 3-phosphate. Second, the mitochondrial outer membrane enzyme glycerol-3-phosphate acyltransferase esterifies an acyl-group to the sn-1 position of sn-glycerol 3-phosphate to form 1-acyl-sn-glycerol 3-phosphate (lysophosphatidic acid or LPA). The next three steps are localized to the endoplasmic reticulum membrane. The enzyme 1-acyl-sn-glycerol-3-phosphate acyltransferase converts LPA into phosphatidic acid (1,2-diacyl-sn-glycerol 3-phosphate) by esterifying an acyl-group to the sn-2 position of the glycerol backbone. Next, magnesium-dependent phosphatidate phosphatase catalyzes the conversion of phosphatidic acid into diacylglycerol. Last, the enzyme diacylglycerol O-acyltransferase synthesizes triacylglycerol from diacylglycerol and a fatty acyl-CoA.

Reactions:
1. NADH + Dihydroxyacetone phosphate + Hydrogen Ion => NAD + Glycerol 3-phosphate; catalyst: Glycerol-3-phosphate dehydrogenase [NAD(+)], cytoplasmic (GPD1)
2. Glycerol 3-phosphate + cis-Vaccenoyl-CoA => Coenzyme A + LPA(18:1(11Z)/0:0); catalyst: Glycerol-3-phosphate acyltransferase 1, mitochondrial (GPAM)
3. Docosadienoyl-CoA + LPA(18:1(11Z)/0:0) => Coenzyme A + PA(18:1(11Z)/22:2(13Z,16Z)); catalyst: 1-acyl-sn-glycerol-3-phosphate acyltransferase alpha (AGPAT1)
4. PA(18:1(11Z)/22:2(13Z,16Z)) + Water => DG(18:1(11Z)/22:2(13Z,16Z)/0:0) + Phosphate; catalyst: Phosphatidate phosphatase LPIN1 (LPIN1)
5. DG(18:1(11Z)/22:2(13Z,16Z)/0:0) + Meadoyl-CoA => Coenzyme A + TG(18:1(11Z)/22:2(13Z,16Z)/20:3(5Z,8Z,11Z)); catalyst: Diacylglycerol O-acyltransferase 1 (DGAT1)

Linked pathways:
Glycolysis via Dihydroxyacetone phosphate

Proteins:
Glycerol-3-phosphate acyltransferase 1, mitochondrial (GPAM, Q9HCL2); Glycerol-3-phosphate dehydrogenase [NAD(+)], cytoplasmic (GPD1, P21695); 1-acyl-sn-glycerol-3-phosphate acyltransferase alpha (AGPAT1, Q99943); Diacylglycerol O-acyltransferase 1 (DGAT1, O75907); Phosphatidate phosphatase LPIN1 (LPIN1, Q14693)

Metabolites:
Coenzyme A; DG(18:1(11Z)/22:2(13Z,16Z)/0:0); Dihydroxyacetone phosphate; Docosadienoyl-CoA; Glycerol 3-phosphate; Hydrogen Ion; LPA(18:1(11Z)/0:0); Meadoyl-CoA; NAD; NADH; PA(18:1(11Z)/22:2(13Z,16Z)); Phosphate; TG(18:1(11Z)/22:2(13Z,16Z)/20:3(5Z,8Z,11Z)); Water; cis-Vaccenoyl-CoA

References:
PMID 18238778, PMID 21873652, PMID 16214399, PMID 8944226, PMID 24549054, PMID 7772607, PMID 14702039, PMID 17974005